One subsystem of AGORA2 Acinetobacter baumannii Naval 18, a genome-scale metabolic model of Acinetobacter baumannii Naval 18, version 2.01: 10 reactions and 8 genes.

1. Erythrose 4-phosphate dehydrogenase, EC 1.2.1.72
   D-Erythrose 4-phosphate + H2O + NAD+ ⇌ 4-Phospho-D-erythronate + 2 H+ + NADH  (cytosol)
   Genes: 903897.3.3795.peg
   MetaNetX MNXR1822

2. Erythronate 4-phosphate (4per) dehydrogenase, EC 1.1.1.290
   4-Phospho-D-erythronate + NAD+ ⇌ H+ + NADH + 2-Oxo-3-hydroxy-4-phosphobutanoate  (cytosol)
   Genes: 903897.3.1718_3.peg
   MetaNetX MNXR4160

3. O-Phospho-4-hydroxy-L-threonine:2-oxoglutarate aminotransferase, EC 2.6.1.52
   L-glutamate + 2-Oxo-3-hydroxy-4-phosphobutanoate ⇌ 2-Oxoglutarate + O-Phospho-4-hydroxy-L-threonine  (cytosol)
   Genes: 903897.3.1742.peg
   MetaNetX MNXR32039

4. 4-Hydroxy-L-threonine synthase, EC 4.2.3.1
   H2O + O-Phospho-4-hydroxy-L-threonine → 4-Hydroxy-L-threonine + phosphate  (cytosol)
   Genes: Acinetobacter_baumannii_Naval_18__.RAST.CDS.3457
   MetaNetX MNXR239

5. NAD-dependent threonine 4-phosphate dehydrogenase, EC 1.1.1.262
   NAD+ + O-Phospho-4-hydroxy-L-threonine ⇌ 2-Amino-3-oxo-4-phosphonooxybutyrate + H+ + NADH  (cytosol)
   Genes: 903897.3.57_6.peg
   MetaNetX MNXR85368

6. pyridoxine 5-phosphate synthase, EC 2.6.99.2
   3-Amino-2-oxopropyl phosphate + 1-deoxy-D-xylulose 5-phosphate → 2 H2O + H+ + Pyridoxine 5-phosphate + phosphate  (cytosol)
   Genes: 903897.3.1821.peg
   MetaNetX MNXR8716

7. Pyridoxine 5-Phosphate Oxidase, EC 1.4.3.5
   O2 + Pyridoxine 5-phosphate → Hydrogen peroxide + Pyridoxal 5-phosphate  (cytosol)
   Genes: 903897.3.1047.peg
   MetaNetX MNXR4138

8. pyridoxine 5-phosphate oxidase (anaerboic, EC 1.4.3.5
   NAD+ + Pyridoxine 5-phosphate → H+ + NADH + Pyridoxal 5-phosphate  (cytosol)

9. Pyridoxine biosynthesis glutamine amidotransferase, EC 2.4.2.-
   Glyceraldehyde 3-phosphate + L-glutamine + D-ribulose 5-phosphate(2-) → L-glutamate + 3 H2O + H+ + phosphate + Pyridoxal 5-phosphate  (cytosol)
   MetaNetX MNXR79873

10. Pyridoxamine 5-Phosphate Oxidase, EC 1.4.3.5
   H2O + O2 + Pyridoxamine 5-phosphate → Hydrogen peroxide + Ammonium + Pyridoxal 5-phosphate  (cytosol)
   Genes: Acinetobacter_baumannii_Naval_18__.RAST.CDS.1599
   MetaNetX MNXR84084

Subsystem: Vitamin B6 metabolism